AGORA 1.03 Cloacibacillus evryensis DSM 19522: Fructose and mannose metabolism
Organism: Cloacibacillus evryensis DSM 19522
4 reactions and 4 genes.

1. GDP-D-Mannose Dehydratase (GMAND), EC 4.2.1.47
   GDP-alpha-D-mannose(2-) -> GDP-4-dehydro-6-deoxy-alpha-D-mannose(2-) + H2O  (cytosol)
   Genes: g.216301.CDS.1268

2. Phosphomannomutase (PMANM), EC 5.4.2.8
   D-Mannose 1-phosphate <-> D-Mannose 6-phosphate  (cytosol)
   Genes: g.216301.CDS.40

3. Triokinase (TRIOK), EC 2.7.1.28
   ATP + D-Glyceraldehyde -> ADP + Glyceraldehyde 3-phosphate + H+  (cytosol)
   Genes: g.216301.CDS.262

4. xylose isomerase (XYLI2), EC 5.3.1.5
   D-glucose <-> D-Fructose  (cytosol)
   Genes: g.216301.CDS.1781